Glycine, serine, alanine, and threonine metabolism in Bifidobacterium breve DSM 20213 = JCM 1192
Subsystem of Bifidobacterium breve DSM 20213 (Lishijiagg/GEM_for_AI_training), a genome-scale metabolic model of Bifidobacterium breve DSM 20213 = JCM 1192. It holds 6 reactions and 8 genes.
The model file names no subsystems; reactions are grouped by the subsystem or pathway that their identifiers have in BiGG, VMH, KEGG or MetaCyc, so a group may be only a fragment of its pathway.

1. Homoserine dehydrogenase (NADH) (HSDx)
   L-homoserine + Nicotinamide adenine dinucleotide ⇌ L-Aspartate 4-semialdehyde + Proton + Nicotinamide adenine dinucleotide - reduced  (cytosol)
   Genes: 518634.7.1303.peg

2. 3-Phospho-D-glycerateNAD+ 2-oxidoreductase (PGCDr)
   3-Phospho-D-glycerate + Nicotinamide adenine dinucleotide ⇌ 3-phosphonatooxypyruvate(3-) + Proton + Nicotinamide adenine dinucleotide - reduced  (cytosol)
   Genes: 518634.7.1678.peg or 518634.7.1738.peg

3. Aspartate kinase, irreversible (ASPKi)
   L-aspartate + ATP-energy → 4-Phospho-L-aspartate + ADP  (cytosol)
   Genes: 518634.7.201.peg or 518634.7.202.peg

4. L-Serine hydro-lyase (adding homocysteine) (CYSTS2)
   L-serine + Hydrosulfide → Water + L-cysteine  (cytosol)
   Genes: BBBR_RS02360 or BBBR_RS02360

5. Threonine aldolase (THRAi)
   L-threonine → Acetaldehyde + Glycine  (cytosol)
   Genes: 518634.7.605.peg

6. O-carbamoyl-L-serine ammonia-lyase (decarboxylating; pyruvate-forming) (OCSERAL)
   Water + Proton + O-Carbamoyl-L-serine ⇌ Carbon dioxide + 2 Ammonium + Pyruvate  (cytosol)
   Genes: BBBR_RS03420